A KEGG organism pathway
Organism: Escherichia coli O17:K52:H18 UMN026 (ExPEC) (Prokaryotes > Bacteria > Enterobacteria > Escherichia)
Genes are placed on KEGG's reference pathway by orthology. The organism may not use every step.

## Interactions and regulation (reference wiring, genes placed by orthology)
ompF activates beta-Lactam antibiotics.
beta-Lactam antibiotics inhibits mrcA, mrdA, ftsI and the complex of acrB + acrA + tolC.
beta-Lactam antibiotics indirectly activates ampG and oppA group (oppA, mppA, oppB, oppC, oppD, oppF).
oppA group indirectly activates nagZ.
ampG indirectly activates nagZ.
ompC activates beta-Lactam antibiotics.
ampC inhibits beta-Lactam antibiotics.
bla inhibits beta-Lactam antibiotics.

## Genes
ompF (ECUMN_1123): outer membrane porin 1a (Ia;b;F) [K09476]
ompC (ECUMN_2552): outer membrane porin protein C [K09475]
ampG (ECUMN_0472): muropeptide transporter [K08218]
nagZ (ECUMN_1285): beta N-acetyl-glucosaminidase [K01207; EC 3.2.1.52]
ampC (ECUMN_4686): beta-lactamase/D-alanine carboxypeptidase [K01467; EC 3.5.2.6]
oppA (ECUMN_1540): oligopeptide transporter subunit; periplasmic-binding component of ABC superfamily [K15580]
mppA (ECUMN_1625): murein tripeptide (L-ala-gamma-D-glutamyl-meso-DAP) transporter subunit; periplasmic-binding component of ABC superfamily [K15580]
oppB (ECUMN_1541): oligopeptide transporter subunit; membrane component of ABC superfamily [K15581]
oppC (ECUMN_1542): oligopeptide transporter subunit; membrane component of ABC superfamily [K15582]
oppD (ECUMN_1543): oligopeptide transporter subunit; ATP-binding component of ABC superfamily [K15583]
oppF (ECUMN_1544): oligopeptide transporter subunit; ATP-binding component of ABC superfamily [K10823]
ECUMN_0299: conserved hypothetical protein [K18148]
acrA (ECUMN_0502): multidrug efflux system [K03585]
acrB (ECUMN_0501): multidrug efflux system protein [K18138]
tolC (ECUMN_3520): transport channel [K12340]
mrcA (ECUMN_3854): fused penicillin-binding protein 1a: murein transglycosylase; murein transpeptidase [K05366; EC 2.4.99.28, 3.4.16.4]
mrdA (ECUMN_0729): transpeptidase involved in peptidoglycan synthesis (penicillin-binding protein 2) [K05515; EC 3.4.16.4]
ftsI (ECUMN_0084): transpeptidase involved in septal peptidoglycan synthesis (penicillin-binding protein 3) [K03587; EC 3.4.16.4]
bla (ECUMN_4830): Beta-lactamase TEM precursor (penicillinase) [K18698; EC 3.5.2.6]

Name of this pathway: beta-Lactam resistance - Escherichia coli O17:K52:H18 UMN026 (ExPEC)
KEGG pathway eum01501
Class: Human Diseases > Drug resistance: antimicrobial
